One subsystem of output_orthofinder_from_LF82 (PaulineGHG/aucomana), a genome-scale metabolic model of an organism or community that the file does not name: 3 reactions and 3 genes.

reaction | equation | compartment | EC | gene rule | PMID
MTA/SAH nucleosidase | S-adenosyl-L-homocysteine + H2O => S-ribosyl-L-homocysteine + adenine | cytosol | - | EC042_0159 | -
S-ribosylhomocysteine lyase | S-ribosyl-L-homocysteine => L-homocysteine + autoinducer 2 | cytosol | - | EC042_2884 | -
Cystathionine gamma-synthase | O-succinyl-L-homoserine + L-cysteine <=> L-cystathionine + H+ + succinate | cytosol | - | EC042_4313 | -

Subsystem: L-cysteine biosynthesis VI (reverse transsulfuration)